One subsystem of AGORA2 Escherichia coli O104 H4 str ON2011, a genome-scale metabolic model of Escherichia coli O104 H4 str ON2011, version 2.01: 15 reactions and 31 genes.

1. ADP:alpha-D-aldose-1-phosphate adenylyltransferase
   ADP + beta-L-Aldose 1-phosphate <=> ADP-aldose + phosphate  (cytosol)
   Genes: WP_001090348.1

2. Amide hydrolase
   Amide + H2O <=> R total + Ammonium  (cytosol)
   Genes: O79_RS0124195 or WP_001298964.1

3. cyclic 2,3-diphosphoglycerate synthase
   2,3-bisphosphonato-D-glycerate(5-) + ATP + H+ <=> ADP + Cyclic 2,3-bisphospho-D-glycerate + phosphate  (cytosol)
   Genes: O79_RS0101280 or WP_001219242.1

4. D-Glyceraldehyde 3-phosphate phosphatase
   L-arginine + Glyceraldehyde 3-phosphate <=> H+ + L-N2-(2-Carboxyethyl)arginine + phosphate  (cytosol)
   Genes: O79_RS0119990 or WP_000357259.1

5. Carboxylic Acid Dissociation, EC 4.2.1.1
   CO2 + H2O <=> H+ + Bicarbonate  (cytosol)
   Genes: O79_RS0115255 or WP_000658652.1 or O79_RS0116410 or WP_000651599.1

6. Peptidylproline Cis-Trans-Isomerase, EC 5.2.1.8
   Peptidylproline-(Omega=0) <=> Peptidylproline-(Omega=180)  (cytosol)
   Genes: WP_000861334.1 or WP_000969376.1

7. Aminoacyl-tRNA Aminoacylhydrolase, EC 3.1.1.29
   N-Substituted-Aminoacyl-tRNA + H2O => N-Substituted-Amino-Acid + tRNA  (cytosol)
   Genes: O79_RS0123500

8. S-Adenosyl-L-Methionine:2- (3-Carboxy-3-Aminopropyl)-L-Histidine Methyltransferase, EC 2.1.1.98
   Peptide-2-[3-Carboxy-3-(Methylammonio)Propyl]-L-Histidine + S-Adenosyl-L-homocysteine + H+ <=> Peptide-2-(3-Carboxy-3-Aminopropyl)-L-Histidine + S-Adenosyl-L-methionine  (cytosol)
   Genes: WP_000068701.1

9. alcohol:NAD+ oxidoreductase
   2-Hydroxymethylnaphthalene + NAD+ <=> 2-Naphthaldehyde + H+ + NADH  (cytosol)
   Genes: O79_RS0109800 or O79_RS0122080 or O79_RS0123760 or O79_RS1000000130200 or WP_000737352.1 or O79_RS0108485 or WP_000061766.1 or WP_001386983.1 or O79_RS0115320 or O79_RS0117745

10. alcohol:NAD+ oxidoreductase
   1-Hydroxymethylnaphthalene + NAD+ <=> 1-Naphthaldehyde + H+ + NADH  (cytosol)
   Genes: O79_RS0108485 or WP_000061766.1 or WP_001386983.1 or O79_RS0115320 or O79_RS0117745 or O79_RS1000000130200 or WP_000737352.1 or O79_RS0109800 or O79_RS0123760 or O79_RS0122080

11. NAD+:peptide-diphthamide N-(ADP-D-ribosyl)transferase
   NAD+ + Peptide diphthamide <=> H+ + Nicotinamide + Peptide N-(ADP-D-ribosyl)diphthamide  (cytosol)
   Genes: WP_000477808.1 or O79_RS0117100

12. primary_alcohol:NAD+ oxidoreductase
   Primary alcohol + NAD+ <=> Aldehyde + H+ + NADH  (cytosol)
   Genes: O79_RS0109800 or O79_RS0123760 or O79_RS0122080 or WP_000061766.1 or O79_RS0108485 or O79_RS0115320 or O79_RS0117745 or WP_001386983.1 or WP_000737352.1 or O79_RS1000000130200

13. [Acetyl-CoA carboxylase] phosphate phosphohydrolase
   [Acetyl-CoA carboxylase] phosphate + H2O <=> [Acetyl-CoA carboxylase] + H+ + phosphate  (cytosol)
   Genes: WP_000057871.1 or WP_000482901.1

14. Peroxidase (Multiple Substrates), EC 1.11.1.21, 1.11.1.6, 1.11.1.7
   Hydrogen peroxide + methanol => formaldehyde + 2 H2O  (cytosol)
   Genes: (O79_RS0106675 or O79_RS0124125) or O79_RS0124125

15. Secondary_alcohol:NAD+ oxidoreductase
   Secondary alcohol + NAD+ <=> H+ + Ketone + NADH  (cytosol)
   Genes: O79_RS1000000130200 or WP_000737352.1 or WP_001386983.1 or O79_RS0117745 or O79_RS0115320 or WP_000061766.1 or O79_RS0108485 or O79_RS0123760 or O79_RS0122080 or O79_RS0109800

Subsystem: Miscellaneous